AGORA2 Anaerococcus hydrogenalis DSM 7454: Aminosugar metabolism
Organism: Anaerococcus hydrogenalis DSM 7454
8 reactions and 7 genes.

1. N-Acetylglucosamine-6-Phosphate Deacetylase, EC 3.5.1.25
   N-acetyl-D-glucosamine 6-phosphate(2-) + H2O => Acetate + D-Glucosamine 6-phosphate  (cytosol)
   Genes: 561177.4.peg.1037 and 561177.4.peg.1038

2. Glucosamine-6-Phosphate Deaminase, EC 3.5.99.6
   D-Glucosamine 6-phosphate + H2O => D-Fructose 6-phosphate + Ammonium  (cytosol)
   Genes: 561177.4.peg.912

3. Glutamine-Fructose-6-Phosphate Transaminase, EC 2.6.1.16
   D-Fructose 6-phosphate + L-glutamine => D-Glucosamine 6-phosphate + L-glutamate  (cytosol)
   Genes: 561177.4.peg.1156

4. UDP-N-Acetylglucosamine Diphosphorylase, EC 2.7.7.23
   N-Acetyl-D-glucosamine 1-phosphate + H+ + UTP => Diphosphate + UDP-N-acetyl-alpha-D-glucosamine(2-)  (cytosol)

5. UDP-N-acetylglucosamine 2-epimerase, EC 5.1.3.14
   UDP-N-acetyl-alpha-D-glucosamine(2-) <=> UDP-N-acetyl-D-mannosamine  (cytosol)

6. beta-1,4-N-acetylmannosaminyltransferase, EC 2.4.1.187
   UDP-N-acetyl-D-mannosamine + Undecaprenyl diphospho N-acetyl-glucosamine <=> N-Acetyl-beta-D-mannosaminyl-1,4-N-acetyl-D- glucosaminyldiphosphoundecaprenol + H+ + UDP  (cytosol)

7. UDP-N-Acetylglucosamine 4-Epimerase, EC 5.1.3.7
   UDP-N-acetyl-alpha-D-glucosamine(2-) <=> UDP-N-acetyl-D-galactosamine(2-)  (cytosol)
   Genes: 561177.4.peg.1885 and 561177.4.peg.1886

8. UDP-N-acetylglucosamine 1-carboxyvinyltransferase (EC 2.5.1.7)
   Phosphoenolpyruvate + UDP-N-acetyl-alpha-D-glucosamine(2-) <=> phosphate + UDP-N-acetyl-3-O-(1-carboxyvinyl)-D-glucosamine  (cytosol)
   Genes: 561177.4.peg.1579

Genes: 561177.4.peg.1037, 561177.4.peg.1038, 561177.4.peg.912, 561177.4.peg.1156, 561177.4.peg.1885, 561177.4.peg.1886, 561177.4.peg.1579